AGORA2 Helicobacter pylori Hp H 1: Pyruvate metabolism
Organism: Helicobacter pylori Hp H 1
9 reactions and 17 genes.
Reactions are grouped by the subsystem they have in other AGORA2 strains.

- Acetyl-CoA + Carboxybiotin-carboxyl-carrier protein -> Holocarboxylase (biotin covalent bound to Lys residue of apoC) + Malonyl-CoA in the cytoplasm. Acetyl-CoA:carbon-dioxide ligase (ADP-forming) (EC 6.4.1.2), encoded by HPHPH1_RS05350 and HPHPH1_RS07240.
- Acetate + ATP <-> Acetyl phosphate + ADP in the cytoplasm. acetate kinase (EC 2.7.2.1), encoded by HPHPH1_RS07000 or WP_001923460.1.
- Acetyl-CoA + hydrogenphosphate <-> Acetyl phosphate + Coenzyme A in the cytoplasm. phosphotransacetylase (EC 2.3.1.8), encoded by HPHPH1_RS07005 or WP_001923461.1.
- Acyl coenzyme A + Water <-> R total + Coenzyme A + 2 proton in the cytoplasm. Acyl-CoA hydrolase, encoded by HPHPH1_RS06925.
- (R)-Acetoin <-> (S)-Acetoin in the cytoplasm. (R)-Acetoin racemase, encoded by WP_025454896.1 or HPHPH1_RS09320.
- Nicotinamide adenine dinucleotide + (S)-2-Hydroxyglutarate <-> 2-Oxoglutarate + proton + Nicotinamide adenine dinucleotide - reduced in the cytoplasm. (S)-alpha-hydroxyglutarate dehydrogenase, encoded by WP_000285060.1.
- D-Glyceraldehyde + proton + Nicotinamide adenine dinucleotide - reduced <-> Glycerol + Nicotinamide adenine dinucleotide in the cytoplasm. alcohol dehydrogenase (glycerol) (EC 1.1.1.1), encoded by HPHPH1_RS04475 or HPHPH1_RS09365.
- Water + (R)-S-lactoylglutathionate(1-) -> Reduced glutathione + proton + D-lactate in the cytoplasm. Hydroxyacylglutathione Hydrolase (EC 3.1.2.6), encoded by HPHPH1_RS06560.
- Acetyl-CoA + Carbon dioxide + Reduced ferredoxin <-> Coenzyme A + Oxidized ferredoxin + proton + Pyruvate in the cytoplasm. Pyruvate-flavodoxin oxidoreductase (EC 1.2.7.-) (EC 1.2.7.1), encoded by HPHPH1_RS08015 or HPHPH1_RS08030 or HPHPH1_RS08025 or HPHPH1_RS08020.

Genes: HPHPH1_RS05350, HPHPH1_RS07240, HPHPH1_RS07000, WP_001923460.1, HPHPH1_RS06925, WP_025454896.1, HPHPH1_RS09320, WP_000285060.1, HPHPH1_RS04475, HPHPH1_RS09365, HPHPH1_RS06560, HPHPH1_RS08015, HPHPH1_RS08030, HPHPH1_RS08025, HPHPH1_RS08020, HPHPH1_RS07005, WP_001923461.1